Pathway: Metabolic pathways - Blastomonas fulva (part 2 of 8)
KEGG pathway bfw01100
Organism: Blastomonas fulva (Prokaryotes > Bacteria > Alphaproteobacteria > Blastomonas)
Derived from the reference map by orthology, which does not show that the pathway is active here.

Deoxyribonucleotide biosynthesis, ADP/GDP/CDP/UDP => dATP/dGTP/dCTP/dUTP (module M00053, complete in this genome):
(1) ADP <=> dADP. dADP + Thioredoxin disulfide + H2O <=> Thioredoxin + ADP (R02017, EC 1.17.4.1). Catalysed by ribonucleoside-diphosphate reductase alpha chain: B5J99_01860; ribonucleoside-diphosphate reductase beta chain: B5J99_01870.
(2) dADP <=> dATP. ATP + dADP <=> ADP + dATP (R01137, EC 2.7.4.6). Catalysed by nucleoside-diphosphate kinase: B5J99_12660.
(3) New starting compound: GDP <=> dGDP. dGDP + Thioredoxin disulfide + H2O <=> GDP + Thioredoxin (R02019, EC 1.17.4.1). Catalysed by ribonucleoside-diphosphate reductase alpha chain: B5J99_01860; ribonucleoside-diphosphate reductase beta chain: B5J99_01870.
(4) dGDP <=> dGTP. ATP + dGDP <=> ADP + dGTP (R01857, EC 2.7.4.6). Catalysed by nucleoside-diphosphate kinase: B5J99_12660.
(5) New starting compound: CDP <=> dCDP. dCDP + Thioredoxin disulfide + H2O <=> Thioredoxin + CDP (R02024, EC 1.17.4.1). Catalysed by ribonucleoside-diphosphate reductase alpha chain: B5J99_01860; ribonucleoside-diphosphate reductase beta chain: B5J99_01870.
(6) dCDP <=> dCTP. ATP + dCDP <=> ADP + dCTP (R02326, EC 2.7.4.6). Catalysed by nucleoside-diphosphate kinase: B5J99_12660.
(7) New starting compound: UDP <=> dUDP. dUDP + Thioredoxin disulfide + H2O <=> Thioredoxin + UDP (R02018, EC 1.17.4.1). Catalysed by ribonucleoside-diphosphate reductase alpha chain: B5J99_01860; ribonucleoside-diphosphate reductase beta chain: B5J99_01870.
(8) dUDP <=> dUTP. ATP + dUDP <=> ADP + dUTP (R02331, EC 2.7.4.6). Catalysed by nucleoside-diphosphate kinase: B5J99_12660.

Gluconeogenesis, oxaloacetate => fructose-6P (module M00003, complete in this genome):
(1) Oxaloacetate <=> Phosphoenolpyruvate. ATP + Oxaloacetate <=> ADP + Phosphoenolpyruvate + CO2 (R00341, EC 4.1.1.49). Catalysed by phosphoenolpyruvate carboxykinase (ATP): B5J99_17370.
(2) Phosphoenolpyruvate <=> 2-Phospho-D-glycerate. 2-Phospho-D-glycerate <=> Phosphoenolpyruvate + H2O (R00658, EC 4.2.1.11). Catalysed by enolase 1/2/3: B5J99_12105.
(3) 2-Phospho-D-glycerate <=> 3-Phospho-D-glycerate (R01518, EC 5.4.2.11). Catalysed by 2,3-bisphosphoglycerate-dependent phosphoglycerate mutase: gpmA (B5J99_11645).
(4) 3-Phospho-D-glycerate <=> 3-Phospho-D-glyceroyl phosphate. ATP + 3-Phospho-D-glycerate <=> ADP + 3-Phospho-D-glyceroyl phosphate (R01512, EC 2.7.2.3). Catalysed by phosphoglycerate kinase: B5J99_13470.
(5) 3-Phospho-D-glyceroyl phosphate <=> D-Glyceraldehyde 3-phosphate. D-Glyceraldehyde 3-phosphate + Orthophosphate + NAD+ <=> 3-Phospho-D-glyceroyl phosphate + NADH + H+ (R01061, EC 1.2.1.12). Catalysed by glyceraldehyde 3-phosphate dehydrogenase (phosphorylating): B5J99_13465.
(6) D-Glyceraldehyde 3-phosphate <=> Glycerone phosphate (R01015, EC 5.3.1.1). Catalysed by triosephosphate isomerase (TIM): B5J99_12270.
(7) Glycerone phosphate + D-Glyceraldehyde 3-phosphate <=> D-Fructose 1,6-bisphosphate. D-Fructose 1,6-bisphosphate <=> Glycerone phosphate + D-Glyceraldehyde 3-phosphate (R01068, EC 4.1.2.13). Catalysed by fructose-bisphosphate aldolase, class I: B5J99_13475.
(8) D-Fructose 1,6-bisphosphate <=> D-Fructose 6-phosphate. D-Fructose 1,6-bisphosphate + H2O <=> D-Fructose 6-phosphate + Orthophosphate (R00762, EC 3.1.3.11). Catalysed by fructose-1,6-bisphosphatase II / sedoheptulose-1,7-bisphosphatase: B5J99_11785.

Shikimate pathway, phosphoenolpyruvate + erythrose-4P => chorismate (module M00022, complete in this genome):
(1) Phosphoenolpyruvate + D-Erythrose 4-phosphate <=> 2-Dehydro-3-deoxy-D-arabino-heptonate 7-phosphate. Phosphoenolpyruvate + D-Erythrose 4-phosphate + H2O <=> 2-Dehydro-3-deoxy-D-arabino-heptonate 7-phosphate + Orthophosphate (R01826, EC 2.5.1.54). Catalysed by 3-deoxy-7-phosphoheptulonate synthase: B5J99_09550.
(2) 2-Dehydro-3-deoxy-D-arabino-heptonate 7-phosphate <=> 3-Dehydroquinate. 2-Dehydro-3-deoxy-D-arabino-heptonate 7-phosphate <=> 3-Dehydroquinate + Orthophosphate (R03083, EC 4.2.3.4). Catalysed by 3-dehydroquinate synthase: B5J99_14530.
(3) 3-Dehydroquinate <=> 3-Dehydroshikimate. 3-Dehydroquinate <=> 3-Dehydroshikimate + H2O (R03084, EC 4.2.1.10). Catalysed by 3-dehydroquinate dehydratase II: B5J99_04375.
(4) 3-Dehydroshikimate <=> Shikimate. Shikimate + NADP+ <=> 3-Dehydroshikimate + NADPH + H+ (R02413, EC 1.1.1.25). Catalysed by shikimate dehydrogenase: B5J99_06170.
(5) Shikimate <=> Shikimate 3-phosphate. ATP + Shikimate <=> ADP + Shikimate 3-phosphate (R02412, EC 2.7.1.71). Catalysed by shikimate kinase: B5J99_14535.
(6) Shikimate 3-phosphate <=> 5-O-(1-Carboxyvinyl)-3-phosphoshikimate. Phosphoenolpyruvate + Shikimate 3-phosphate <=> Orthophosphate + 5-O-(1-Carboxyvinyl)-3-phosphoshikimate (R03460, EC 2.5.1.19). Catalysed by 3-phosphoshikimate 1-carboxyvinyltransferase: B5J99_08865.
(7) 5-O-(1-Carboxyvinyl)-3-phosphoshikimate <=> Chorismate. 5-O-(1-Carboxyvinyl)-3-phosphoshikimate <=> Chorismate + Orthophosphate (R01714, EC 4.2.3.5). Catalysed by chorismate synthase: B5J99_11065.

UDP-MurNAc biosynthesis, Fru-6P => UDP-MurNAc (module M00995, complete in this genome):
(1) D-Fructose 6-phosphate <=> D-Glucosamine 6-phosphate. L-Glutamine + D-Fructose 6-phosphate <=> L-Glutamate + D-Glucosamine 6-phosphate (R00768, EC 2.6.1.16). Catalysed by glutamine---fructose-6-phosphate transaminase (isomerizing): B5J99_05895, B5J99_09310.
(2) D-Glucosamine 6-phosphate <=> alpha-D-Glucosamine 1-phosphate. alpha-D-Glucosamine 1-phosphate <=> D-Glucosamine 6-phosphate (R02060, EC 5.4.2.10). Catalysed by phosphoglucosamine mutase: B5J99_10320.
(3) alpha-D-Glucosamine 1-phosphate <=> N-Acetyl-alpha-D-glucosamine 1-phosphate. Acetyl-CoA + alpha-D-Glucosamine 1-phosphate <=> CoA + N-Acetyl-alpha-D-glucosamine 1-phosphate (R05332, EC 2.3.1.157). Catalysed by bifunctional UDP-N-acetylglucosamine pyrophosphorylase / glucosamine-1-phosphate N-acetyltransferase: B5J99_05750, B5J99_09295.
(4) N-Acetyl-alpha-D-glucosamine 1-phosphate <=> UDP-N-acetyl-alpha-D-glucosamine. UTP + N-Acetyl-alpha-D-glucosamine 1-phosphate <=> Diphosphate + UDP-N-acetyl-alpha-D-glucosamine (R00416, EC 2.7.7.23). Catalysed by bifunctional UDP-N-acetylglucosamine pyrophosphorylase / glucosamine-1-phosphate N-acetyltransferase: B5J99_05750, B5J99_09295.
(5) UDP-N-acetyl-alpha-D-glucosamine <=> UDP-N-acetyl-3-(1-carboxyvinyl)-D-glucosamine. Phosphoenolpyruvate + UDP-N-acetyl-alpha-D-glucosamine <=> UDP-N-acetyl-3-(1-carboxyvinyl)-D-glucosamine + Orthophosphate (R00660, EC 2.5.1.7). Catalysed by UDP-N-acetylglucosamine 1-carboxyvinyltransferase: B5J99_09465.
(6) UDP-N-acetyl-3-(1-carboxyvinyl)-D-glucosamine <=> UDP-N-acetylmuramate. UDP-N-acetylmuramate + NAD+ <=> UDP-N-acetyl-3-(1-carboxyvinyl)-D-glucosamine + NADH + H+ (R03191, EC 1.3.1.98). Catalysed by UDP-N-acetylmuramate dehydrogenase: B5J99_02300. Alternatively: UDP-N-acetylmuramate + NADP+ <=> UDP-N-acetyl-3-(1-carboxyvinyl)-D-glucosamine + NADPH + H+ (R03192, EC 1.3.1.98). Catalysed by UDP-N-acetylmuramate dehydrogenase: B5J99_02300.

Tryptophan biosynthesis, chorismate => tryptophan (module M00023, complete in this genome):
(1) Chorismate <=> Anthranilate. Chorismate + Ammonia <=> Anthranilate + Pyruvate + H2O (R00985, EC 4.1.3.27). Catalysed by anthranilate synthase component I: B5J99_12260; anthranilate synthase component II: B5J99_12255. Alternatively: Chorismate + L-Glutamine <=> Anthranilate + Pyruvate + L-Glutamate (R00986, EC 4.1.3.27). Catalysed by anthranilate synthase component I: B5J99_12260; anthranilate synthase component II: B5J99_12255.
(2) Anthranilate <=> N-(5-Phospho-D-ribosyl)anthranilate. N-(5-Phospho-D-ribosyl)anthranilate + Diphosphate <=> Anthranilate + 5-Phospho-alpha-D-ribose 1-diphosphate (R01073, EC 2.4.2.18). Catalysed by anthranilate phosphoribosyltransferase: B5J99_12250.
(3) N-(5-Phospho-D-ribosyl)anthranilate <=> 1-(2-Carboxyphenylamino)-1-deoxy-D-ribulose 5-phosphate (R03509, EC 5.3.1.24). Catalysed by phosphoribosylanthranilate isomerase: B5J99_07460.
(4) 1-(2-Carboxyphenylamino)-1-deoxy-D-ribulose 5-phosphate <=> Indoleglycerol phosphate. 1-(2-Carboxyphenylamino)-1-deoxy-D-ribulose 5-phosphate <=> Indoleglycerol phosphate + CO2 + H2O (R03508, EC 4.1.1.48). Catalysed by indole-3-glycerol phosphate synthase: B5J99_12245.
(5) Indoleglycerol phosphate <=> L-Tryptophan. L-Serine + Indoleglycerol phosphate <=> L-Tryptophan + D-Glyceraldehyde 3-phosphate + H2O (R02722, EC 4.2.1.20). Catalysed by tryptophan synthase alpha chain: B5J99_07470; tryptophan synthase beta chain: B5J99_07465.

Glyoxylate cycle (module M00012, complete in this genome):
(1) Acetyl-CoA + Oxaloacetate <=> Citrate. Reaction R00351 (B5J99_07125, B5J99_16405), as in step 1 of module M00009.
(2) Citrate <=> cis-Aconitate. Reaction R01325 (B5J99_04855), as in step 2 of module M00009.
(3) cis-Aconitate <=> Isocitrate. Reaction R01900 (B5J99_04855), as in step 2 of module M00009.
(4) Isocitrate <=> Glyoxylate. Isocitrate <=> Succinate + Glyoxylate (R00479, EC 4.1.3.1). Catalysed by isocitrate/methylisocitrate lyase: B5J99_03060.
(5) Acetyl-CoA + Glyoxylate <=> (S)-Malate. (S)-Malate + CoA <=> Acetyl-CoA + H2O + Glyoxylate (R00472, EC 2.3.3.9). Catalysed by malate synthase: B5J99_00265.
(6) (S)-Malate <=> Oxaloacetate. Reaction R00342 (B5J99_17510), as in step 10 of module M00009.

Threonine biosynthesis, aspartate => homoserine => threonine (module M00018, complete in this genome):
(1) L-Aspartate <=> 4-Phospho-L-aspartate. Reaction R00480 (B5J99_02660), as in step 1 of module M00016.
(2) 4-Phospho-L-aspartate <=> L-Aspartate 4-semialdehyde. Reaction R02291 (B5J99_10405), as in step 2 of module M00016.
(3) L-Aspartate 4-semialdehyde <=> L-Homoserine. L-Homoserine + NAD+ <=> L-Aspartate 4-semialdehyde + NADH + H+ (R01773, EC 1.1.1.3). Catalysed by homoserine dehydrogenase: B5J99_11805. Alternatively: L-Homoserine + NADP+ <=> L-Aspartate 4-semialdehyde + NADPH + H+ (R01775, EC 1.1.1.3). Catalysed by homoserine dehydrogenase: B5J99_11805.
(4) L-Homoserine <=> O-Phospho-L-homoserine. ATP + L-Homoserine <=> ADP + O-Phospho-L-homoserine (R01771, EC 2.7.1.39). Catalysed by homoserine kinase type II: B5J99_02165.
(5) O-Phospho-L-homoserine <=> L-Threonine. O-Phospho-L-homoserine + H2O <=> L-Threonine + Orthophosphate (R01466, EC 4.2.3.1). Catalysed by threonine synthase: B5J99_11880.

Lycopene biosynthesis, geranylgeranyl-PP => lycopene (module M00097, complete in this genome):
(1) Geranylgeranyl diphosphate <=> Prephytoene diphosphate. 2 Geranylgeranyl diphosphate <=> Diphosphate + Prephytoene diphosphate (R02065, EC 2.5.1.32). Catalysed by 15-cis-phytoene synthase: B5J99_04730, B5J99_12140.
(2) Prephytoene diphosphate <=> 15-cis-Phytoene. Prephytoene diphosphate <=> Diphosphate + 15-cis-Phytoene (R04218, EC 2.5.1.32). Catalysed by 15-cis-phytoene synthase: B5J99_04730, B5J99_12140.
(3) 15-cis-Phytoene <=> 15,9'-dicis-Phytofluene. Reaction R09653. No gene is listed for this step.
(4) 15,9'-dicis-Phytofluene <=> 9,15,9'-tricis-zeta-Carotene. Reaction R09654. No gene is listed for this step.
(5) 9,15,9'-tricis-zeta-Carotene <=> 9,9'-dicis-zeta-Carotene. Reaction R09655. No gene is listed for this step.
(6) 9,9'-dicis-zeta-Carotene <=> 7,9,9'-tricis-Neurosporene. Reaction R09656. No gene is listed for this step.
(7) 7,9,9'-tricis-Neurosporene <=> 7,9,7',9'-tetracis-Lycopene. Reaction R09658. No gene is listed for this step.
(8) 7,9,7',9'-tetracis-Lycopene <=> Lycopene. Reaction R07512. No gene is listed for this step.
(9) From the product of step 2: 15-cis-Phytoene <=> all-trans-Phytofluene. 15-cis-Phytoene + Acceptor <=> all-trans-Phytofluene + Reduced acceptor (R09692, EC 1.3.99.28, 1.3.99.29, 1.3.99.31). Catalysed by phytoene desaturase: B5J99_04715.
(10) all-trans-Phytofluene <=> all-trans-zeta-Carotene. all-trans-Phytofluene + Acceptor <=> all-trans-zeta-Carotene + Reduced acceptor (R04787, EC 1.3.99.28, 1.3.99.29, 1.3.99.31). Catalysed by phytoene desaturase: B5J99_04715.
(11) all-trans-zeta-Carotene <=> all-trans-Neurosporene. all-trans-zeta-Carotene + Reduced acceptor + Oxygen <=> all-trans-Neurosporene + 2 H2O + Acceptor (R04798, EC 1.3.99.26, 1.3.99.28, 1.3.99.31). Catalysed by phytoene desaturase: B5J99_04715.
(12) all-trans-Neurosporene <=> Lycopene. all-trans-Neurosporene + Reduced acceptor + Oxygen <=> Lycopene + Acceptor + 2 H2O (R04800, EC 1.3.99.26, 1.3.99.31). Catalysed by phytoene desaturase: B5J99_04715.

Pyrimidine deoxyribonucleotide biosynthesis, UDP => dTTP (module M00938, complete in this genome):
(1) UDP <=> dUDP. Reaction R02018 (B5J99_01860, B5J99_01870), as in step 7 of module M00053.
(2) dUDP <=> dUTP. Reaction R02331 (B5J99_12660), as in step 8 of module M00053.
(3) dUTP <=> dUMP. dUTP + H2O <=> dUMP + Diphosphate (R02100, EC 3.6.1.23). Catalysed by dUTP diphosphatase: B5J99_02530.
(4) dUMP <=> dTMP. dUMP + 5,10-Methylenetetrahydrofolate <=> Dihydrofolate + dTMP (R02101, EC 2.1.1.45). Catalysed by thymidylate synthase: B5J99_13400.
(5) dTMP <=> dTDP. ATP + dTMP <=> ADP + dTDP (R02094, EC 2.7.4.9). Catalysed by dTMP kinase: B5J99_14680.
(6) dTDP <=> dTTP. ATP + dTDP <=> ADP + dTTP (R02093, EC 2.7.4.6). Catalysed by nucleoside-diphosphate kinase: B5J99_12660.

Adenine ribonucleotide degradation, AMP => Urate (module M00958, complete in this genome):
(1) AMP <=> IMP. Reaction R00181. No gene is listed for this step.
(2) IMP <=> Inosine. IMP + H2O <=> Inosine + Orthophosphate (R01126, EC 3.1.3.5). Catalysed by 5'/3'-nucleotidase: B5J99_11460.
(3) From the substrate of step 1: AMP <=> Adenosine. AMP + H2O <=> Adenosine + Orthophosphate (R00183, EC 3.1.3.5). Catalysed by 5'/3'-nucleotidase: B5J99_11460.
(4) Adenosine <=> Inosine. Adenosine + H2O <=> Inosine + Ammonia (R01560, EC 3.5.4.4). Catalysed by purine-nucleoside/S-methyl-5'-thioadenosine phosphorylase / adenosine deaminase: B5J99_04050.
(5) Inosine <=> Hypoxanthine. Inosine + Orthophosphate <=> Hypoxanthine + alpha-D-Ribose 1-phosphate (R01863, EC 2.4.2.1). Catalysed by purine-nucleoside/S-methyl-5'-thioadenosine phosphorylase / adenosine deaminase: B5J99_04050.
(6) Hypoxanthine <=> Xanthine. Hypoxanthine + NAD+ + H2O <=> Xanthine + NADH + H+ (R01768, EC 1.17.1.4). Catalysed by xanthine dehydrogenase YagR molybdenum-binding subunit: B5J99_12380; xanthine dehydrogenase YagS FAD-binding subunit: B5J99_12385; xanthine dehydrogenase YagT iron-sulfur-binding subunit: B5J99_12390.
(7) Xanthine <=> Urate. Xanthine + NAD+ + H2O <=> Urate + NADH + H+ (R02103, EC 1.17.1.4). Catalysed by xanthine dehydrogenase YagR molybdenum-binding subunit: B5J99_12380; xanthine dehydrogenase YagS FAD-binding subunit: B5J99_12385; xanthine dehydrogenase YagT iron-sulfur-binding subunit: B5J99_12390.

Spirilloxanthin biosynthesis, bacteria, lycopene => spirilloxanthin (module M01039, complete in this genome):
(1) Lycopene <=> 1-Hydroxy-1,2-dihydrolycopene. Lycopene + H2O <=> 1-Hydroxy-1,2-dihydrolycopene (R07519, EC 4.2.1.131). Catalysed by carotenoid 1,2-hydratase: B5J99_04545.
(2) 1-Hydroxy-1,2-dihydrolycopene <=> 3,4-Dehydrorhodopin. 1-Hydroxy-1,2-dihydrolycopene + Acceptor <=> 3,4-Dehydrorhodopin + Reduced acceptor (R07520, EC 1.3.99.27). Catalysed by 1-hydroxycarotenoid 3,4-desaturase: B5J99_04540.
(3) 3,4-Dehydrorhodopin <=> Anhydrorhodovibrin. 3,4-Dehydrorhodopin + S-Adenosyl-L-methionine <=> Anhydrorhodovibrin + S-Adenosyl-L-homocysteine (R07521, EC 2.1.1.210). Catalysed by demethylspheroidene O-methyltransferase: B5J99_08560.
(4) Anhydrorhodovibrin <=> Rhodovibrin. Anhydrorhodovibrin + H2O <=> Rhodovibrin (R07522, EC 4.2.1.131). Catalysed by carotenoid 1,2-hydratase: B5J99_04545.
(5) Rhodovibrin <=> Hydroxyspirilloxanthin (R07523, EC 1.3.99.27). Catalysed by 1-hydroxycarotenoid 3,4-desaturase: B5J99_04540.
(6) Hydroxyspirilloxanthin <=> Spirilloxanthin. Hydroxyspirilloxanthin + S-Adenosyl-L-methionine <=> Spirilloxanthin + S-Adenosyl-L-homocysteine (R07524, EC 2.1.1.210). Catalysed by demethylspheroidene O-methyltransferase: B5J99_08560.

Ornithine biosynthesis, glutamate => ornithine (module M00028, complete in this genome):
(1) L-Glutamate <=> N-Acetyl-L-glutamate. Acetyl-CoA + L-Glutamate <=> CoA + N-Acetyl-L-glutamate (R00259, EC 2.3.1.1). Catalysed by glutamate N-acetyltransferase / amino-acid N-acetyltransferase: B5J99_15820.
(2) N-Acetyl-L-glutamate <=> N-Acetyl-L-glutamate 5-phosphate. ATP + N-Acetyl-L-glutamate <=> ADP + N-Acetyl-L-glutamate 5-phosphate (R02649, EC 2.7.2.8). Catalysed by acetylglutamate kinase: B5J99_06825.
(3) N-Acetyl-L-glutamate 5-phosphate <=> N-Acetyl-L-glutamate 5-semialdehyde. N-Acetyl-L-glutamate 5-semialdehyde + Orthophosphate + NADP+ <=> N-Acetyl-L-glutamate 5-phosphate + NADPH + H+ (R03443, EC 1.2.1.38). Catalysed by N-acetyl-gamma-glutamyl-phosphate reductase: B5J99_01635.
(4) N-Acetyl-L-glutamate 5-semialdehyde <=> N-Acetylornithine. N-Acetylornithine + 2-Oxoglutarate <=> N-Acetyl-L-glutamate 5-semialdehyde + L-Glutamate (R02283, EC 2.6.1.11). Catalysed by acetylornithine/N-succinyldiaminopimelate aminotransferase: B5J99_08505.
(5) N-Acetylornithine <=> L-Ornithine. N-Acetylornithine + L-Glutamate <=> L-Ornithine + N-Acetyl-L-glutamate (R02282, EC 2.3.1.35). Catalysed by glutamate N-acetyltransferase / amino-acid N-acetyltransferase: B5J99_15820.

Guanine ribonucleotide biosynthesis, IMP => GDP,GTP (module M00050, complete in this genome):
(1) IMP <=> Xanthosine 5'-phosphate. IMP + NAD+ + H2O <=> Xanthosine 5'-phosphate + NADH + H+ (R01130, EC 1.1.1.205). Catalysed by IMP dehydrogenase: B5J99_17320.
(2) Xanthosine 5'-phosphate <=> GMP. ATP + Xanthosine 5'-phosphate + Ammonia <=> AMP + Diphosphate + GMP (R01230, EC 6.3.5.2). Catalysed by GMP synthase (glutamine-hydrolysing): B5J99_14800. Alternatively: ATP + Xanthosine 5'-phosphate + L-Glutamine + H2O <=> AMP + Diphosphate + GMP + L-Glutamate (R01231, EC 6.3.5.2). Catalysed by GMP synthase (glutamine-hydrolysing): B5J99_14800.
(3) GMP <=> GDP. ATP + GMP <=> ADP + GDP (R00332, EC 2.7.4.8). Catalysed by guanylate kinase: B5J99_14895.
(4) GDP <=> GTP. ATP + GDP <=> ADP + GTP (R00330, EC 2.7.4.6). Catalysed by nucleoside-diphosphate kinase: B5J99_12660.

Pyrimidine ribonucleotide biosynthesis, UMP => UDP/UTP,CDP/CTP (module M00052, complete in this genome):
(1) UMP <=> UDP. ATP + UMP <=> ADP + UDP (R00158, EC 2.7.4.22). Catalysed by uridylate kinase: B5J99_16475.
(2) UDP <=> UTP. ATP + UDP <=> ADP + UTP (R00156, EC 2.7.4.6). Catalysed by nucleoside-diphosphate kinase: B5J99_12660.
(3) UTP <=> CTP. ATP + UTP + Ammonia <=> ADP + Orthophosphate + CTP (R00571, EC 6.3.4.2). Catalysed by CTP synthase: B5J99_12280. Alternatively: ATP + UTP + L-Glutamine + H2O <=> ADP + Orthophosphate + CTP + L-Glutamate (R00573, EC 6.3.4.2). Catalysed by CTP synthase: B5J99_12280.
(4) CTP <=> CDP. ATP + CDP <=> ADP + CTP (R00570, EC 2.7.4.6). Catalysed by nucleoside-diphosphate kinase: B5J99_12660.

Glucuronate degradation, glucuronate => pyruvate + glyceraldehyde-3P (module M00061, complete in this genome):
(1) D-Glucuronate <=> D-Fructuronate (R01482, EC 5.3.1.12). Catalysed by glucuronate isomerase: B5J99_09785.
(2) D-Fructuronate <=> D-Mannonate. D-Mannonate + NAD+ <=> D-Fructuronate + NADH + H+ (R02454, EC 1.1.1.57). Catalysed by fructuronate reductase: B5J99_09780.
(3) D-Mannonate <=> 2-Dehydro-3-deoxy-D-gluconate. D-Mannonate <=> 2-Dehydro-3-deoxy-D-gluconate + H2O (R05606, EC 4.2.1.8). Catalysed by mannonate dehydratase: B5J99_16120.
(4) 2-Dehydro-3-deoxy-D-gluconate <=> 2-Dehydro-3-deoxy-6-phospho-D-gluconate. ATP + 2-Dehydro-3-deoxy-D-gluconate <=> ADP + 2-Dehydro-3-deoxy-6-phospho-D-gluconate (R01541, EC 2.7.1.45). Catalysed by 2-dehydro-3-deoxygluconokinase: B5J99_07410.
(5) 2-Dehydro-3-deoxy-6-phospho-D-gluconate <=> Pyruvate + D-Glyceraldehyde 3-phosphate. 2-Dehydro-3-deoxy-6-phospho-D-gluconate <=> D-Glyceraldehyde 3-phosphate + Pyruvate (R05605, EC 4.1.2.14). Catalysed by 2-dehydro-3-deoxyphosphogluconate aldolase / (4S)-4-hydroxy-2-oxoglutarate aldolase: B5J99_01990.

NAD biosynthesis, aspartate => quinolinate => NAD (module M00115, complete in this genome):
(1) L-Aspartate <=> Iminoaspartate. L-Aspartate + Oxygen <=> Iminoaspartate + Hydrogen peroxide (R00481, EC 1.4.3.16). Catalysed by L-aspartate oxidase: B5J99_04285.
(2) Iminoaspartate <=> Quinolinate. Quinolinate + 2 H2O + Orthophosphate <=> Iminoaspartate + Glycerone phosphate (R04292, EC 2.5.1.72). Catalysed by quinolinate synthase: B5J99_07190.
(3) Quinolinate <=> Nicotinate D-ribonucleotide. Nicotinate D-ribonucleotide + Diphosphate + CO2 <=> Quinolinate + 5-Phospho-alpha-D-ribose 1-diphosphate (R03348, EC 2.4.2.19). Catalysed by nicotinate-nucleotide pyrophosphorylase (carboxylating): B5J99_11780.
(4) Nicotinate D-ribonucleotide <=> Deamino-NAD+. ATP + Nicotinate D-ribonucleotide <=> Diphosphate + Deamino-NAD+ (R03005, EC 2.7.7.18). Catalysed by nicotinate-nucleotide adenylyltransferase: B5J99_11275.
(5) Deamino-NAD+ <=> NAD+. ATP + Deamino-NAD+ + Ammonia <=> AMP + Diphosphate + NAD+ (R00189, EC 6.3.1.5). Catalysed by NAD+ synthase: B5J99_04870.

Pentose phosphate pathway, non-oxidative phase, fructose-6P => ribose-5P (module M00007, complete in this genome):
(1) D-Fructose 6-phosphate + D-Glyceraldehyde 3-phosphate <=> D-Erythrose 4-phosphate + D-Xylulose 5-phosphate (R01067, EC 2.2.1.1). Catalysed by transketolase: B5J99_13460.
(2) D-Erythrose 4-phosphate + D-Fructose 6-phosphate <=> Sedoheptulose 7-phosphate + D-Glyceraldehyde 3-phosphate. Sedoheptulose 7-phosphate + D-Glyceraldehyde 3-phosphate <=> D-Erythrose 4-phosphate + D-Fructose 6-phosphate (R08575, EC 2.2.1.2). Catalysed by transaldolase: B5J99_17085.
(3) Sedoheptulose 7-phosphate + D-Glyceraldehyde 3-phosphate <=> D-Ribose 5-phosphate + D-Xylulose 5-phosphate (R01641, EC 2.2.1.1). Catalysed by transketolase: B5J99_13460.
(4) D-Xylulose 5-phosphate <=> D-Ribulose 5-phosphate. D-Ribulose 5-phosphate <=> D-Xylulose 5-phosphate (R01529, EC 5.1.3.1). Catalysed by ribulose-phosphate 3-epimerase: B5J99_11205.
(5) D-Ribulose 5-phosphate <=> D-Ribose 5-phosphate. D-Ribose 5-phosphate <=> D-Ribulose 5-phosphate (R01056, EC 5.3.1.6). Catalysed by ribose 5-phosphate isomerase B: B5J99_02050.

Coenzyme A biosynthesis, pantothenate => CoA (module M00120, complete in this genome):
(1) Pantothenate <=> D-4'-Phosphopantothenate. ATP + Pantothenate <=> ADP + D-4'-Phosphopantothenate (R03018, EC 2.7.1.33). Catalysed by type III pantothenate kinase: B5J99_13580.
(2) D-4'-Phosphopantothenate <=> (R)-4'-Phosphopantothenoyl-L-cysteine. CTP + D-4'-Phosphopantothenate + L-Cysteine <=> CMP + Diphosphate + (R)-4'-Phosphopantothenoyl-L-cysteine (R04231, EC 6.3.2.5). Catalysed by phosphopantothenoylcysteine decarboxylase / phosphopantothenate---cysteine ligase: B5J99_02535.
(3) (R)-4'-Phosphopantothenoyl-L-cysteine <=> Pantetheine 4'-phosphate. (R)-4'-Phosphopantothenoyl-L-cysteine <=> Pantetheine 4'-phosphate + CO2 (R03269, EC 4.1.1.36). Catalysed by phosphopantothenoylcysteine decarboxylase / phosphopantothenate---cysteine ligase: B5J99_02535.
(4) Pantetheine 4'-phosphate <=> Dephospho-CoA. ATP + Pantetheine 4'-phosphate <=> Diphosphate + Dephospho-CoA (R03035, EC 2.7.7.3). Catalysed by pantetheine-phosphate adenylyltransferase: B5J99_01930.
(5) Dephospho-CoA <=> CoA. ATP + Dephospho-CoA <=> ADP + CoA (R00130, EC 2.7.1.24). Catalysed by dephospho-CoA kinase: B5J99_06165.

Biotin biosynthesis, pimeloyl-ACP/CoA => biotin (module M00123, complete in this genome):
(1) Pimeloyl-[acyl-carrier protein] <=> 8-Amino-7-oxononanoate. Pimeloyl-[acyl-carrier protein] + L-Alanine <=> 8-Amino-7-oxononanoate + Acyl-carrier protein + CO2 (R10124, EC 2.3.1.47). Catalysed by 8-amino-7-oxononanoate synthase: B5J99_09200.
(2) New starting compound: Pimeloyl-CoA <=> 8-Amino-7-oxononanoate. Pimeloyl-CoA + L-Alanine <=> 8-Amino-7-oxononanoate + CoA + CO2 (R03210, EC 2.3.1.47). Catalysed by 8-amino-7-oxononanoate synthase: B5J99_09200.
(3) 8-Amino-7-oxononanoate <=> 7,8-Diaminononanoate. S-Adenosyl-L-methionine + 8-Amino-7-oxononanoate <=> S-Adenosyl-4-methylthio-2-oxobutanoate + 7,8-Diaminononanoate (R03231, EC 2.6.1.62). Catalysed by adenosylmethionine---8-amino-7-oxononanoate aminotransferase: B5J99_09190.
(4) 7,8-Diaminononanoate <=> Dethiobiotin. ATP + 7,8-Diaminononanoate + CO2 <=> ADP + Orthophosphate + Dethiobiotin (R03182, EC 6.3.3.3). Catalysed by dethiobiotin synthetase: B5J99_09195.
(5) Dethiobiotin <=> Biotin. Dethiobiotin + Sulfur donor + 2 S-Adenosyl-L-methionine + 2 e- + 2 H+ <=> Biotin + 2 L-Methionine + 2 5'-Deoxyadenosine (R01078, EC 2.8.1.6). Catalysed by biotin synthase: B5J99_14405.

Molybdenum cofactor biosynthesis, GTP => molybdenum cofactor (module M00880, complete in this genome):
(1) GTP <=> (8S)-3',8-Cyclo-7,8-dihydroguanosine 5'-triphosphate. GTP + S-Adenosyl-L-methionine + Reduced acceptor <=> (8S)-3',8-Cyclo-7,8-dihydroguanosine 5'-triphosphate + 5'-Deoxyadenosine + L-Methionine + Acceptor (R09394, EC 4.1.99.22). Catalysed by GTP 3',8-cyclase: B5J99_15685.
(2) (8S)-3',8-Cyclo-7,8-dihydroguanosine 5'-triphosphate <=> Precursor Z. (8S)-3',8-Cyclo-7,8-dihydroguanosine 5'-triphosphate + H2O <=> Precursor Z + Diphosphate (R11372, EC 4.6.1.17). Catalysed by cyclic pyranopterin monophosphate synthase: B5J99_12240.
(3) Precursor Z <=> Molybdopterin. Precursor Z + 2 Thiocarboxy-[sulfur-carrier protein] <=> Molybdopterin + 2 Sulfur-carrier protein (R09395, EC 2.8.1.12). Catalysed by molybdopterin synthase catalytic subunit: B5J99_15675.
(4) Molybdopterin <=> Adenylated molybdopterin. ATP + Molybdopterin <=> Diphosphate + Adenylated molybdopterin (R09726, EC 2.7.7.75). Catalysed by molybdopterin adenylyltransferase: B5J99_14205.
(5) Adenylated molybdopterin <=> Molybdoenzyme molybdenum cofactor. Adenylated molybdopterin + Molybdate <=> Molybdoenzyme molybdenum cofactor + AMP + H2O (R09735, EC 2.10.1.1). Catalysed by molybdopterin molybdotransferase: B5J99_12235.

Adenine ribonucleotide biosynthesis, IMP => ADP,ATP (module M00049, complete in this genome):
(1) IMP <=> N6-(1,2-Dicarboxyethyl)-AMP. GTP + IMP + L-Aspartate <=> GDP + Orthophosphate + N6-(1,2-Dicarboxyethyl)-AMP (R01135, EC 6.3.4.4). Catalysed by adenylosuccinate synthase: B5J99_13615.
(2) N6-(1,2-Dicarboxyethyl)-AMP <=> AMP. N6-(1,2-Dicarboxyethyl)-AMP <=> Fumarate + AMP (R01083, EC 4.3.2.2). Catalysed by adenylosuccinate lyase: B5J99_07445.
(3) AMP <=> ADP. ATP + AMP <=> 2 ADP (R00127, EC 2.7.4.3). Catalysed by adenylate kinase: B5J99_00340.
(4) ADP <=> ATP. ATP + NDP <=> ADP + Nucleoside triphosphate (R00331, EC 2.7.4.6). Catalysed by nucleoside-diphosphate kinase: B5J99_12660.

C1-unit interconversion, prokaryotes (module M00140, complete in this genome):
(1) Tetrahydrofolate <=> 5,10-Methylenetetrahydrofolate. 5,10-Methylenetetrahydrofolate + Glycine + H2O <=> Tetrahydrofolate + L-Serine (R00945, EC 2.1.2.1). Catalysed by glycine hydroxymethyltransferase: glyA (B5J99_02055), B5J99_07975.
(2) 5,10-Methylenetetrahydrofolate <=> 5,10-Methenyltetrahydrofolate. 5,10-Methylenetetrahydrofolate + NADP+ <=> 5,10-Methenyltetrahydrofolate + NADPH (R01220, EC 1.5.1.5). Catalysed by methylenetetrahydrofolate dehydrogenase (NADP+) / methenyltetrahydrofolate cyclohydrolase: B5J99_06815.
(3) 5,10-Methenyltetrahydrofolate <=> 10-Formyltetrahydrofolate. 5,10-Methenyltetrahydrofolate + H2O <=> 10-Formyltetrahydrofolate + H+ (R01655, EC 3.5.4.9). Catalysed by methylenetetrahydrofolate dehydrogenase (NADP+) / methenyltetrahydrofolate cyclohydrolase: B5J99_06815.
(4) 10-Formyltetrahydrofolate <=> Tetrahydrofolate. Tetrahydrofolate + Formate + ATP <=> ADP + Orthophosphate + 10-Formyltetrahydrofolate (R00943, EC 6.3.4.3). Catalysed by formate--tetrahydrofolate ligase: B5J99_06675.

Entner-Doudoroff pathway, glucose-6P => glyceraldehyde-3P + pyruvate (module M00008, complete in this genome):
(1) beta-D-Glucose 6-phosphate <=> D-Glucono-1,5-lactone 6-phosphate. beta-D-Glucose 6-phosphate + NADP+ <=> D-Glucono-1,5-lactone 6-phosphate + NADPH + H+ (R02736, EC 1.1.1.363, 1.1.1.49). Catalysed by glucose-6-phosphate 1-dehydrogenase: B5J99_01970.
(2) D-Glucono-1,5-lactone 6-phosphate <=> 6-Phospho-D-gluconate. D-Glucono-1,5-lactone 6-phosphate + H2O <=> 6-Phospho-D-gluconate (R02035, EC 3.1.1.31). Catalysed by 6-phosphogluconolactonase: B5J99_01975.
(3) 6-Phospho-D-gluconate <=> 2-Dehydro-3-deoxy-6-phospho-D-gluconate. 6-Phospho-D-gluconate <=> 2-Dehydro-3-deoxy-6-phospho-D-gluconate + H2O (R02036, EC 4.2.1.12). Catalysed by phosphogluconate dehydratase: B5J99_01980.
(4) 2-Dehydro-3-deoxy-6-phospho-D-gluconate <=> D-Glyceraldehyde 3-phosphate + Pyruvate. Reaction R05605 (B5J99_01990), as in step 5 of module M00061.

Glycine cleavage system (module M00621, complete in this genome):
(1) Glycine + Lipoylprotein <=> [Protein]-S8-aminomethyldihydrolipoyllysine + CO2 (R03425, EC 1.4.4.2). Catalysed by glycine cleavage system P protein (glycine dehydrogenase) subunit 1: B5J99_16840; glycine cleavage system P protein (glycine dehydrogenase) subunit 2: B5J99_16835.
(2) [Protein]-S8-aminomethyldihydrolipoyllysine + Tetrahydrofolate <=> Dihydrolipoylprotein + 5,10-Methylenetetrahydrofolate + Ammonia (R04125, EC 2.1.2.10). Catalysed by glycine cleavage system T protein (aminomethyltransferase): B5J99_16850.
(3) Dihydrolipoylprotein <=> Lipoylprotein. Dihydrolipoylprotein + NAD+ <=> Lipoylprotein + NADH + H+ (R03815, EC 1.8.1.4). Catalysed by dihydrolipoyl dehydrogenase: B5J99_09755, B5J99_14475, B5J99_17540.
(4) From the substrate of step 2: Glycine + Tetrahydrofolate <=> Ammonia + 5,10-Methylenetetrahydrofolate. Glycine + Tetrahydrofolate + NAD+ <=> 5,10-Methylenetetrahydrofolate + Ammonia + CO2 + NADH + H+ (R01221, EC 1.4.1.27). Catalysed by glycine cleavage system P protein (glycine dehydrogenase) subunit 1: B5J99_16840; glycine cleavage system P protein (glycine dehydrogenase) subunit 2: B5J99_16835; dihydrolipoyl dehydrogenase: B5J99_09755, B5J99_14475, B5J99_17540; glycine cleavage system T protein (aminomethyltransferase): B5J99_16850; glycine cleavage system H protein: B5J99_16845.

Galactose degradation, Leloir pathway, galactose => alpha-D-glucose-1P (module M00632, complete in this genome):
(1) D-Galactose <=> alpha-D-Galactose (R10619, EC 5.1.3.3). Catalysed by aldose 1-epimerase: B5J99_16145.
(2) alpha-D-Galactose <=> alpha-D-Galactose 1-phosphate. ATP + alpha-D-Galactose <=> ADP + alpha-D-Galactose 1-phosphate (R01092, EC 2.7.1.6). Catalysed by galactokinase: B5J99_05400.
(3) alpha-D-Galactose 1-phosphate + UDP-glucose <=> UDP-alpha-D-galactose + D-Glucose 1-phosphate. UDP-glucose + alpha-D-Galactose 1-phosphate <=> D-Glucose 1-phosphate + UDP-alpha-D-galactose (R00955, EC 2.7.7.12). Catalysed by UDPglucose--hexose-1-phosphate uridylyltransferase: B5J99_05405.
(4) UDP-alpha-D-galactose <=> UDP-glucose. UDP-glucose <=> UDP-alpha-D-galactose (R00291, EC 5.1.3.2). Catalysed by UDP-glucose 4-epimerase: B5J99_06325.

Catechol ortho-cleavage, catechol => 3-oxoadipate (module M00568, complete in this genome):
(1) Catechol <=> cis,cis-Muconate. Catechol + Oxygen <=> cis,cis-Muconate (R00817, EC 1.13.11.1). Catalysed by catechol 1,2-dioxygenase: B5J99_01005.
(2) cis,cis-Muconate <=> (S)-5-Oxo-2,5-dihydrofuran-2-acetate (R06989, EC 5.5.1.1). Catalysed by muconate cycloisomerase: B5J99_01015.
(3) (S)-5-Oxo-2,5-dihydrofuran-2-acetate <=> 2-Oxo-2,3-dihydrofuran-5-acetate (R06990, EC 5.3.3.4). Catalysed by muconolactone D-isomerase: B5J99_01010.
(4) 2-Oxo-2,3-dihydrofuran-5-acetate <=> 3-Oxoadipate. 2-Oxo-2,3-dihydrofuran-5-acetate + H2O <=> 3-Oxoadipate (R02991, EC 3.1.1.24). Catalysed by 3-oxoadipate enol-lactonase: B5J99_00975.

Leucine biosynthesis, 2-oxoisovalerate => 2-oxoisocaproate (module M00432, complete in this genome):
(1) 3-Methyl-2-oxobutanoic acid + Acetyl-CoA <=> alpha-Isopropylmalate. alpha-Isopropylmalate + CoA <=> Acetyl-CoA + 3-Methyl-2-oxobutanoic acid + H2O (R01213, EC 2.3.3.13). Catalysed by 2-isopropylmalate synthase: B5J99_09180.
(2) alpha-Isopropylmalate => (2R,3S)-3-Isopropylmalate. alpha-Isopropylmalate <=> 2-Isopropylmaleate + H2O (R03968, EC 4.2.1.33). Catalysed by 3-isopropylmalate/(R)-2-methylmalate dehydratase large subunit: B5J99_05530, B5J99_06395, B5J99_09870; 3-isopropylmalate/(R)-2-methylmalate dehydratase small subunit: B5J99_05525, B5J99_09885. Then: (2R,3S)-3-Isopropylmalate <=> 2-Isopropylmaleate + H2O (R04001, EC 4.2.1.33). Catalysed by 3-isopropylmalate/(R)-2-methylmalate dehydratase large subunit: B5J99_05530, B5J99_06395, B5J99_09870; 3-isopropylmalate/(R)-2-methylmalate dehydratase small subunit: B5J99_05525, B5J99_09885.
